acetate conversion to acetyl-CoA in an organism or community that the file does not name
Subsystem of C_scindens_ATCC35704 (cumbof/muODE), a genome-scale metabolic model of an organism or community that the file does not name. It holds 3 reactions.

1. Acetate:CoA ligase (AMP-forming), EC 6.2.1.1
   ATP + CoA + Acetate → PPi + H+ + AMP + Acetyl-CoA  (cytosol)

2. ATP:acetate adenylyltransferase, EC 6.2.1.1
   ATP + Acetate → PPi + Acetyl adenylate  (cytosol)

3. acetyl adenylate:CoA acetyltransferase, EC 6.2.1.1
   CoA + Acetyl adenylate → H+ + AMP + Acetyl-CoA  (cytosol)